1262826.0 (lanl/friendlyNets): vitamin B6 degradation
Organism: Clostridium sp. CAG:594
4 reactions.
The model file names no subsystems; reactions are grouped by the subsystem or pathway that their identifiers have in BiGG, VMH, KEGG or MetaCyc, so a group may be only a fragment of its pathway.

- an oxidized electron carrier + 4-Pyridoxate => 5-formyl-3-hydroxy-2-methylpyidine-4-carboxylate + A(H2) in the cytosol. rxn46994_c0 (EC 1.1.99.42), no gene assigned.
- H2O + NAD + 5-formyl-3-hydroxy-2-methylpyidine-4-carboxylate => NADH + 2 H+ + 3-Hydroxy-2-methylpyridine-4,5-dicarboxylate in the cytosol. rxn45069_c0 (EC 1.2.1.100), no gene assigned.
- NADH-P-OR-NOP + O2 + 3-Hydroxy-2-methylpyridine-5-carboxylate => NAD(P)+ + (2E)-2-(acetamidomethylene)succinate in the cytosol. rxn45636_c0 (EC 1.14.13.242), no gene assigned.
- 2 H2O + H+ + (2E)-2-(acetamidomethylene)succinate => CO2 + NH3 + Acetate + 4-Oxobutanoate in the cytosol. rxn47852_c0 (EC 3.5.1.29), no gene assigned.